JB_bin_3_pep (JianfengLiu1/Biohydrogen_GEMs_iMeta): Citric Acid Cycle
Organism: an organism or community that the file does not name
8 reactions and 7 genes.
The model file names no subsystems; reactions are grouped by the subsystem or pathway that their identifiers have in BiGG, VMH, KEGG or MetaCyc, so a group may be only a fragment of its pathway.

1. Citrate synthase, EC 2.3.3.1, 2.3.3.16, 2.3.3.3
   Acetyl-CoA + H2O + Oxaloacetate → Citrate + Coenzyme A + H+  (cytosol)
   Genes: JB_bin_3_GM001561

2. Aconitate hydratase, EC 4.2.1.3
   Citrate ⇌ Isocitrate  (cytosol)
   Genes: JB_bin_3_GM000547

3. Aconitase (half-reaction B, Isocitrate hydro-lyase), EC 4.2.1.3
   Cis-Aconitate + H2O ⇌ Isocitrate  (cytosol)
   Genes: JB_bin_3_GM000547

4. Isocitrate dehydrogenase (NADP), EC 1.1.1.42
   Isocitrate + Nicotinamide adenine dinucleotide phosphate ⇌ 2-Oxoglutarate + CO2 + Nicotinamide adenine dinucleotide phosphate - reduced  (cytosol)
   Genes: JB_bin_3_GM000546

5. Aconitase (half-reaction A, Citrate hydro-lyase), EC 4.2.1.3
   Citrate ⇌ Cis-Aconitate + H2O  (cytosol)
   Genes: JB_bin_3_GM000547

6. Fumarase, EC 4.2.1.2
   Fumarate + H2O ⇌ L-Malate  (cytosol)
   Genes: JB_bin_3_GM000019 or (JB_bin_3_GM000019 and JB_bin_3_GM001551)

7. Succinate dehydrogenase, EC 1.3.5.1
   Flavin adenine dinucleotide reduced + Fumarate → Flavin adenine dinucleotide oxidized + Succinate  (cytosol)
   Genes: JB_bin_3_GM001733 or JB_bin_3_GM001734

8. Succinyl-CoA synthetase (ADP-forming), EC 6.2.1.5
   ATP + Coenzyme A + Succinate ⇌ ADP + Phosphate + Succinyl-CoA  (cytosol)

Genes: JB_bin_3_GM000547, JB_bin_3_GM001561, JB_bin_3_GM000019, JB_bin_3_GM001551, JB_bin_3_GM000546, JB_bin_3_GM001733, JB_bin_3_GM001734